cyanide degradation in an organism or community that the file does not name
Subsystem of 382_genome (pavan-kumar-s/community_modelling), a genome-scale metabolic model of an organism or community that the file does not name. It holds 3 reactions and 1 gene.

1. Cysteine hydrogen-sulfide-lyase (adding HCN), EC 4.4.1.9
   HCN + Cysteine ⇌ H+ + H2S + L-3-Cyanoalanine  (cytosol)
   Genes: NODE_1_1062834_1063769

2. L-cysteine hydrogen-sulfide-lyase (adding HCN), EC 4.4.1.9
   L-Cysteine + HCN → H+ + H2S + L-3-Cyanoalanine  (cytosol)
   Genes: NODE_1_1062834_1063769

3. Cysteine hydrogen-sulfide-lyase (adding HCN), EC 4.4.1.9
   HCN + D-Cysteine → H+ + H2S + L-3-Cyanoalanine  (cytosol)
   Genes: NODE_1_1062834_1063769